Glycolysis / Gluconeogenesis in Eubacterium sp. CAG:202
Subsystem of 1262884.0 (lanl/friendlyNets), a genome-scale metabolic model of Eubacterium sp. CAG:202. It holds 12 reactions and 18 genes.
The model file names no subsystems; reactions are grouped by the subsystem or pathway that their identifiers have in BiGG, VMH, KEGG or MetaCyc, so a group may be only a fragment of its pathway.

- Oxaloacetate + ATP → CO2 + Phosphoenolpyruvate + ADP in the cytosol. ATP:oxaloacetate carboxy-lyase (transphosphorylating;phosphoenolpyruvate-forming) (EC 4.1.1.49), encoded by CDC03027.1.
- 2-Phospho-D-glycerate ⇌ H2O + Phosphoenolpyruvate in the cytosol. 2-phospho-D-glycerate hydro-lyase (phosphoenolpyruvate-forming) (EC 4.2.1.11), encoded by CDC02359.1 or CDC02216.1.
- NAD + Phosphate + Glyceraldehyde3-phosphate ⇌ 1,3-Bisphospho-D-glycerate + NADH + H+ in the cytosol. D-Glyceraldehyde-3-phosphate:NAD+ oxidoreductase(phosphorylating) (EC 1.2.1.12, 1.2.1.59), encoded by CDC03089.1.
- 3-Phosphoglycerate + ATP ⇌ ADP + 1,3-Bisphospho-D-glycerate in the cytosol. ATP:3-phospho-D-glycerate 1-phosphotransferase (EC 2.7.2.3), encoded by CDC02329.1.
- beta-D-Glucose 6-phosphate ⇌ D-fructose-6-phosphate in the cytosol. beta-D-Glucose 6-phosphate ketol-isomerase (EC 5.3.1.9), encoded by CDC02179.1.
- NAD + L-Lactate ⇌ NADH + Pyruvate + H+ in the cytosol. (S)-Lactate:NAD+ oxidoreductase (EC 1.1.1.27), encoded by CDC03067.1 or CDC03270.1.
- ATP + Pyruvate → ADP + Phosphoenolpyruvate + H+ in the cytosol. ATP:pyruvate 2-O-phosphotransferase (EC 2.7.1.40), encoded by CDC01978.1.
- Pyruvate + TPP + H+ → 2-Hydroxyethyl-ThPP + CO2 in the cytosol. pyruvate:thiamin diphosphate acetaldehydetransferase (decarboxylating) (EC 1.2.4.1, 2.2.1.6, 4.1.1.1), encoded by CDC02718.1 and (CDC02717.1 or CDC03040.1).
- Glyceraldehyde3-phosphate ⇌ Glycerone-phosphate in the cytosol. D-glyceraldehyde-3-phosphate aldose-ketose-isomerase (EC 5.3.1.1), encoded by CDC02327.1.
- 2-Phospho-D-glycerate ⇌ 3-Phosphoglycerate in the cytosol. 2-Phospho-D-glycerate 2,3-phosphomutase (EC 5.4.2.1, 5.4.2.11, 5.4.2.12), encoded by CDC02326.1 or CDC01622.1.
- Ethanol + NAD ⇌ NADH + H+ + Acetaldehyde in the cytosol. Ethanol:NAD+ oxidoreductase (EC 1.1.1.1, 1.1.1.71), encoded by CDC01553.1.
- ATP + CoA + Acetate → PPi + AMP + Acetyl-CoA + H+ in the cytosol. Acetate:CoA ligase (AMP-forming) (EC 6.2.1.1), encoded by CDC03211.1 or CDC01957.1.

Genes: CDC03027.1, CDC01978.1, CDC03089.1, CDC02179.1, CDC03067.1, CDC03270.1, CDC02327.1, CDC02329.1, CDC02326.1, CDC01622.1, CDC01553.1, CDC02718.1, CDC02717.1, CDC03040.1, CDC02359.1, CDC02216.1, CDC03211.1, CDC01957.1